One subsystem of Path2Models BMID000000140626, a genome-scale metabolic model of Ethanoligenens harbinense (strain DSM 18485 / JCM 12961 / CGMCC 1.5033 / YUAN-3): 6 reactions.
The model assigns no subsystems; reactions are grouped by the KEGG pathway of their KEGG reaction, so a group may be only a fragment of its pathway. Arrows are two-way because the pipeline did not curate directions.

- H2O + 3-Hydroxy-5,9,17-trioxo-4,5:9,10-disecoandrosta-1(10),2-dien-4-oate <=> H(+) + 2-Hydroxy-cis-hex-2,4-dienoate + 9,17-dioxo-1,2,3,4,10,19-hexanorandrostan-5-oate in the intracellular. 4,5:9,10-diseco-3-hydroxy-5,9,17-trioxoandrosta-1(10),2-diene-4-oate hydrolase ( (2Z,4Z)-2-hydroxyhexa-2,4-dienoate-forming) (EC 3.7.1.17), no gene assigned. KEGG R09883.
- H(+) + 3-Hydroxy-5,9,17-trioxo-4,5:9,10-disecoandrosta-1(10),2-dien-4-oate <=> 3,4-dihydroxy-9,10-secoandrosta-1,3,5(10)-triene-9,17-dione + dioxygen in the intracellular. 3,4-Dihydroxy-9,10-secoandrosta-1,3,5(10)-triene-9,17-dione:oxygen 4,5-oxidoreductase (decyclizing) (EC 1.13.11.25), no gene assigned. KEGG R04597.
- H(+) + H2O + 3,4-dihydroxy-9,10-secoandrosta-1,3,5(10)-triene-9,17-dione + flavin mononucleotide <=> FMNH2 + dioxygen + 3-hydroxy-9,10-secoandrosta-1,3,5(10)-triene-9,17-dione in the intracellular. 3-hydroxy-9,10-secoandrosta-1,3,5(10)-triene-9,17-dione,FMNH2:oxygen oxidoreductase (EC 1.14.14.12), no gene assigned. KEGG R09819.
- 3-hydroxy-9,10-secoandrosta-1,3,5(10)-triene-9,17-dione <=> 9alpha-hydroxyandrosta-1,4-diene-3,17-dione in the intracellular. R09885, no gene assigned. KEGG R09885.
- H2O + 9alpha-hydroxyandrosta-1,4-diene-3,17-dione + NAD(+) <=> H(+) + NADH(2-) + androsta-1,4-diene-3,17-dione + dioxygen in the intracellular. androsta-1,4-diene-3,17-dione,NADH:oxygen oxidoreductase (9alpha-hydroxylating) (EC 1.14.13.142), no gene assigned. KEGG R09860.
- androstenedione + an oxidized electron acceptor <=> AH2 + androsta-1,4-diene-3,17-dione in the intracellular. androstenedione:acceptor Delta1-oxidoreductase (EC 1.3.99.4), no gene assigned. KEGG R09884.

Subsystem: Steroid degradation